# Integrated stress response (ISR) signaling pathway - Listeria monocytogenes J1-220 (serotype 4b)
KEGG pathway lmoz04156
Organism: Listeria monocytogenes J1-220 (serotype 4b) (Prokaryotes > Bacteria > Bacilli > Listeria)
The steps and any description are KEGG's general ones. This genome's genes are matched to them by orthology.
Only part of this genome's gene assignments is listed here.
Class: Cellular Processes > Cell growth and death

[Genes]
- dnaK (LM1816_06245): molecular chaperone DnaK [K04043]
- groL (LM1816_13322): chaperonin GroEL [K04077; EC 5.6.1.7]
- LM1816_13042: HSP90 family protein [K04079]
